Lactobacillus reuteri strain 601g (Tjmoutinho/Lactobacillus): Histidine metabolism
Organism: Limosilactobacillus reuteri
4 reactions and 4 genes.
The model file names no subsystems; reactions are grouped by the subsystem or pathway that their identifiers have in BiGG, VMH, KEGG or MetaCyc, so a group may be only a fragment of its pathway.

- H2O + Anserine ⇌ beta-Alanine + 1-Methylhistidine in the cytosol. beta-Alanyl-N(pai)-methyl-L-histidine hydrolase (EC 3.4.13.20, 3.4.13.5), encoded by 1598_._320_._peg_._187.
- L-Glutamate + Formamide → H2O + N-Formimino-L-glutamate in the cytosol. N-Formimino-L-glutamate formiminohydrolase (EC 3.5.3.8), encoded by 1598_._320_._peg_._518.
- L-Glutamate + 5-Formiminotetrahydrofolate ⇌ Tetrahydrofolate + N-Formimino-L-glutamate in the cytosol. 5-Formiminotetrahydrofolate:L-glutamate N-formiminotransferase (EC 2.1.2.5), encoded by 1598_._320_._peg_._2235.
- D-erythro-imidazol-glycerol-phosphate → H2O + imidazole acetol-phosphate in the cytosol. D-erythro-1-(Imidazol-4-yl)glycerol 3-phosphate hydro-lyase (EC 4.2.1.19), encoded by 1598_._320_._peg_._1379.

Genes: 1598_._320_._peg_._187, 1598_._320_._peg_._518, 1598_._320_._peg_._1379, 1598_._320_._peg_._2235